Aminobenzoate degradation in Oceanithermus profundus (strain DSM 14977 / NBRC 100410 / VKM B-2274 / 506)
Subsystem of Path2Models BMID000000140417, a genome-scale metabolic model of Oceanithermus profundus (strain DSM 14977 / NBRC 100410 / VKM B-2274 / 506). It holds 2 reactions and 2 genes.
The model assigns no subsystems; reactions are grouped by the KEGG pathway of their KEGG reaction, so a group may be only a fragment of its pathway. Arrows are two-way because the pipeline did not curate directions.

reaction | equation | compartment | EC | gene rule | PMID
Benzoyl phosphate phosphohydrolase | H2O + Benzoyl phosphate <=> 2 H(+) + benzoate + phosphate | intracellular | 3.6.1.7 | Ocepr_0936 | -
(S)-3-Hydroxybutanoyl-CoA hydro-lyase | H2O + crotonoyl-CoA(4-) <=> (S)-3-hydroxybutanoyl-CoA(4-) | intracellular | 4.2.1.-, 4.2.1.116, 4.2.1.17, 4.2.1.55 | MetaCyc_GH5I_2040_MONOMER | -

Genes: Ocepr_0936, MetaCyc_GH5I_2040_MONOMER